AGORA2 Bacteroides sp HPS0048: Lipopolysaccharide biosynthesis
Organism: Bacteroides sp HPS0048
30 reactions and 12 genes.

1. 3-deoxy-D-manno-octulosonic-acid 8-phosphate synthease, reversible, EC 2.5.1.55
   D-Arabinose 5-phosphate + H2O + Phosphoenolpyruvate <-> 3-Deoxy-D-manno-octulosonate 8-phosphate + phosphate  (cytosol)
   Genes: HMPREF1214_RS07500

2. 3-deoxy-manno-octulosonate-8-phosphatase, EC 3.1.3.45
   H2O + 3-Deoxy-D-manno-octulosonate 8-phosphate -> 3-Deoxy-D-manno-2-octulosonate + phosphate  (cytosol)
   Genes: HMPREF1214_RS15320

3. 3-deoxy-manno-octulosonate cytidylyltransferase, EC 2.7.7.38
   CTP + 3-Deoxy-D-manno-2-octulosonate -> CMP-3-deoxy-D-manno-octulosonate + Diphosphate  (cytosol)
   Genes: HMPREF1214_RS11545

4. 3-deoxy-D-manno-octulosonic acid transferase, EC 2.4.99.13
   CMP-3-deoxy-D-manno-octulosonate + KDO-lipid IV(A) <-> CMP + H+ + KDO(2)-lipid IV(A)  (cytosol)
   Genes: HMPREF1214_RS00375

5. Endotoxin Synthesis (lauroyl transferase), EC 2.3.1.-
   Dodecanoyl-ACP (n-C12:0ACP) + KDO(2)-lipid IV(A) -> acyl carrier protein + KDO(2)-lipid IV(A) with laurate  (cytosol)
   Genes: HMPREF1214_RS03305

6. Endotoxin Synthesis (myristoyl transferase), EC 2.3.1.-
   KDO(2)-lipid IV(A) with laurate + Myristoyl-ACP (n-C14:0ACP) -> acyl carrier protein + KDO(2)-lipid (A)  (cytosol)

7. heptosyltransferase I (LPS core synthesis), EC 2.4.1.-
   ADP-L-glycero-D-manno-heptose + KDO(2)-lipid (A) -> ADP + H+ + heptosyl-kdo2-lipidA  (cytosol)

8. heptosyltransferase II (LPS core synthesis), EC 2.4.1.-
   ADP-L-glycero-D-manno-heptose + heptosyl-kdo2-lipidA -> ADP + H+ + heptosyl-heptosyl-kdo2-lipidA  (cytosol)

9. LPS heptose kinase I (LPS core synthesis), EC 2.7.1.166
   ATP + heptosyl-heptosyl-kdo2-lipidA -> ADP + H+ + phospho-heptosyl-heptosyl-kdo2-lipidA  (cytosol)

10. heptosyltransferase III (LPS core synthesis), EC 2.4.1.-
   ADP-L-glycero-D-manno-heptose + phospho-heptosyl-heptosyl-kdo2-lipidA -> ADP + H+ + heptosyl-phospho-heptosyl-heptosyl-kdo2-lipidA  (cytosol)

11. LPS heptose kinase II (LPS core synthesis), EC 2.7.1.167
   ATP + heptosyl-phospho-heptosyl-heptosyl-kdo2-lipidA -> ADP + H+ + phospho-heptosyl-phospho-heptosyl-heptosyl-kdo2-lipidA  (cytosol)

12. 3-deoxy-D-manno-octulosonic acid transferase III (LPS core biosynthesis), EC 2.4.99.12
   CMP-3-deoxy-D-manno-octulosonate + phospho-heptosyl-phospho-heptosyl-heptosyl-kdo2-lipidA -> CMP + H+ + kdo-phospho-heptosyl-phospho-heptosyl-heptosyl-kdo2-lipidA  (cytosol)

13. rhamnosyltransferase I (LPS core biosynthesis), EC 2.4.1.-
   dTDP-L-rhamnose + kdo-phospho-heptosyl-phospho-heptosyl-heptosyl-kdo2-lipidA -> dTDP + H+ + inner core oligosaccharide lipid A (E coli)  (cytosol)

14. glucosyltransferase I (LPS core synthesis), EC 2.4.1.-
   inner core oligosaccharide lipid A (E coli) + UDPglucose -> glucosyl-inner core oligosaccharide lipid A + H+ + UDP  (cytosol)

15. galactosyltransferase I (LPS core synthesis), EC 2.4.1.-
   glucosyl-inner core oligosaccharide lipid A + UDPglucose -> galactosyl-glucosyl-inner core oligosaccharide lipid A + H+ + UDP  (cytosol)

16. glucosyltransferase II (LPS core synthesis), EC 2.4.1.-
   galactosyl-glucosyl-inner core oligosaccharide lipid A + UDPglucose -> glucosyl-galactosyl-glucosyl-inner core oligosaccharide lipid A + H+ + UDP  (cytosol)

17. glucosyltransferase III (LPS core synthesis), EC 2.4.1.-
   glucosyl-galactosyl-glucosyl-inner core oligosaccharide lipid A + UDPglucose -> glucosyl-glucosyl-galactosyl-glucosyl-inner core oligosaccharide lipid A + H+ + UDP  (cytosol)

18. heptosyltransferase IV (LPS core synthesis), EC 2.4.1.56
   ADP-L-glycero-D-manno-heptose + glucosyl-glucosyl-galactosyl-glucosyl-inner core oligosaccharide lipid A -> ADP + core oligosaccharide lipid A + H+  (cytosol)

19. 3-deoxy-D-manno-octulosonic acid transferase, EC 2.4.99.12
   CMP-3-deoxy-D-manno-octulosonate + 2,3,23-Tetrakis(beta-hydroxymyristoyl)-D-glucosaminyl-1,6-beta-D-glucosamine 1,4-bisphosphate -> CMP + H+ + KDO-lipid IV(A)  (cytosol)
   Genes: HMPREF1214_RS00375

20. sedoheptulose 7-phosphate isomerase (reversible), EC 5.3.1.-
   Sedoheptulose 7-phosphate <-> D-Glycero-D-manno-heptose 7-phosphate  (cytosol)

21. D-glycero-D-manno-heptose 7-phosphate kinase, EC 2.7.1.167, 2.7.7.70
   ATP + D-Glycero-D-manno-heptose 7-phosphate -> ADP + D-Glycero-D-manno-heptose 1,7-bisphosphate + H+  (cytosol)

22. D-glycero-D-manno-heptose 1,7-bisphosphate phosphatase, EC 3.1.3.82, 3.1.3.83
   D-Glycero-D-manno-heptose 1,7-bisphosphate + H2O -> D-Glycero-D-manno-heptose 1-phosphate + phosphate  (cytosol)

23. D-glycero-D-manno-hepose 1-phosphate adenyltransferase, EC 2.7.1.167, 2.7.7.70
   ATP + D-Glycero-D-manno-heptose 1-phosphate + H+ -> ADP-D-glycero-D-manno-heptose + Diphosphate  (cytosol)

24. ADP-D-glycero-D-manno-heptose epimerase, EC 5.1.3.20
   ADP-D-glycero-D-manno-heptose -> ADP-L-glycero-D-manno-heptose  (cytosol)

25. dTDP-4-dehydrorhamnose reductase, reversible, EC 1.1.1.133
   dTDP-4-dehydro-6-deoxy-L-mannose(2-) + H+ + NADPH <-> dTDP-L-rhamnose + NADP+  (cytosol)
   Genes: HMPREF1214_RS11645 or HMPREF1214_RS17515 or HMPREF1214_RS15105

26. UDP-3-O-acetylglucosamine deacetylase, EC 3.5.1.108
   H2O + UDP-3-O-(3-hydroxytetradecanoyl)-N-acetylglucosamine -> Acetate + UDP-3-O-(3-hydroxytetradecanoyl)-D-glucosamine  (cytosol)

27. UDP-3-O-(3-hydroxymyristoyl)glucosamine acyltransferase, EC 2.3.1.191
   (R)-3-Hydroxytetradecanoyl-[acyl-carrier protein] + UDP-3-O-(3-hydroxytetradecanoyl)-D-glucosamine -> acyl carrier protein + H+ + UDP-2,3-bis(3-hydroxytetradecanoyl)glucosamine  (cytosol)
   Genes: HMPREF1214_RS06775

28. Lipid A disaccaride synthase, EC 2.4.1.182
   2,3-Bis(3-hydroxytetradecanoyl)-beta-D-glucosaminyl 1-phosphate + UDP-2,3-bis(3-hydroxytetradecanoyl)glucosamine -> H+ + Lipid A Disaccharide + UDP  (cytosol)
   Genes: HMPREF1214_RS06275

29. Tetraacyldisaccharide 4kinase, EC 2.7.1.130
   ATP + Lipid A Disaccharide -> ADP + H+ + 2,3,23-Tetrakis(beta-hydroxymyristoyl)-D-glucosaminyl-1,6-beta-D-glucosamine 1,4-bisphosphate  (cytosol)
   Genes: HMPREF1214_RS20635

30. UDP-sugar hydrolase, EC 3.6.1.45
   H2O + UDP-2,3-bis(3-hydroxytetradecanoyl)glucosamine -> 2 H+ + 2,3-Bis(3-hydroxytetradecanoyl)-beta-D-glucosaminyl 1-phosphate + UMP  (cytosol)
   Genes: HMPREF1214_RS04655